Latilactobacillus_curvatus_ELA204033_testmultiplegenomes (TheMEMOLab/SalmonMicrobialGenomeAtlas_SMGA): Phenylalanine, tyrosine and tryptophan biosynthesis
Organism: Latilactobacillus curvatus
5 reactions and 5 genes.
The model file names no subsystems; reactions are grouped by the subsystem or pathway that their identifiers have in BiGG, VMH, KEGG or MetaCyc, so a group may be only a fragment of its pathway.

1. Phosphoenolpyruvate D erythrose 4 phosphate C 1 carboxyvinyltransferase phosphate hydrolysing 2 carboxy 2 oxoethyl forming, EC 2.5.1.54, 4.1.2.15
   H2O + Phosphoenolpyruvate + D-Erythrose 4-phosphate -> Phosphate + 2-Dehydro-3-deoxy-D-arabino-heptonate 7-phosphate  (cytosol)
   Genes: Latilactobacillus_curvatus_ELA204033__testmultiplegenomes.RAST.CDS.1739

2. 2 Dehydro 3 deoxy D arabino heptonate 7 phosphate phosphate lyase cyclyzing, EC 4.2.3.4
   2-Dehydro-3-deoxy-D-arabino-heptonate 7-phosphate -> Phosphate + 3-Dehydroquinate  (cytosol)
   Genes: Latilactobacillus_curvatus_ELA204033__testmultiplegenomes.RAST.CDS.1740

3. 3 Dehydroquinate hydro lyase, EC 4.2.1.10
   3-Dehydroquinate -> H2O + 3-Dehydroshikimate  (cytosol)
   Genes: Latilactobacillus_curvatus_ELA204033__testmultiplegenomes.RAST.CDS.1436

4. Shikimate NADP plus 3 oxidoreductase, EC 1.1.1.25, 1.1.1.282
   NADP+ + Shikimate <-> H+ + NADPH + 3-Dehydroshikimate  (cytosol)
   Genes: Latilactobacillus_curvatus_ELA204033__testmultiplegenomes.RAST.CDS.1738

5. ATP shikimate 3 phosphotransferase, EC 2.7.1.71
   ATP + Shikimate -> ADP + H+ + Shikimate 5-phosphate  (cytosol)
   Genes: Latilactobacillus_curvatus_ELA204033__testmultiplegenomes.RAST.CDS.1741